One subsystem of MGYG000313469.gff (ParkinsonLab/ChickenGIT_modeling), a genome-scale metabolic model of an organism or community that the file does not name: 5 reactions and 2 genes.

1. IMP:NAD+ oxidoreductase, EC 1.1.1.205, 1.2.1.14
   H2O + NAD + IMP <-> H+ + NADH + XMP  (cytosol)
   Genes: MGYG000313469_53_6734_8179

2. Xanthosine-5'-phosphate:ammonia ligase (AMP-forming), EC 6.3.5.2, 6.3.4.1
   ATP + NH3 + XMP -> 3 H+ + AMP + PPi + GMP  (cytosol)
   Genes: MGYG000313469_53_8305_9840

3. Xanthosine-5'-phosphate:L-glutamine amido-ligase (AMP-forming), EC 6.3.5.2, 6.3.4.1
   H2O + ATP + L-Glutamine + XMP -> 3 H+ + AMP + PPi + L-Glutamate + GMP  (cytosol)
   Genes: MGYG000313469_53_8305_9840

4. 6-thioinosine 5'-monophosphate:NAD+ oxidoreductase, EC 1.1.1.205, 1.2.1.14
   H2O + NAD + 6-Thioinosine 5'-monophosphate <-> H+ + NADH + 6-Thioxanthine 5'-monophosphate  (cytosol)
   Genes: MGYG000313469_53_6734_8179

5. 6-thioxanthine 5'-monophosphate:L-glutamine amido-ligase (AMP-forming), EC 6.3.5.2, 6.3.4.1
   H2O + ATP + L-Glutamine + 6-Thioxanthine 5'-monophosphate -> 3 H+ + AMP + PPi + L-Glutamate + 6-Thioguanosine monophosphate  (cytosol)
   Genes: MGYG000313469_53_8305_9840

Genes: MGYG000313469_53_6734_8179, MGYG000313469_53_8305_9840

Subsystem: guanosine ribonucleotides de novo biosynthesis